Glycerophospholipid metabolism in Homo sapiens
Subsystem of recon2 (ImNotaGit/MTA), a genome-scale metabolic model of Homo sapiens. It holds 74 reactions and 77 genes.

- H2O + acetylcholine → H+ + acetate + Choline in the extracellular space. Acetylcholinesterase (EC 3.1.1.7), encoded by (ACHE) or (ACHE). PMID 11283752, 1517212.
- H+ + NADPH + 1-alkyldihydroxyacetone phosphate → NADP+ + O-alkylglycerone phosphate(2-) in the cytosol. alkyl glycerol phosphate reductase, no gene assigned. takes place on outer peroxisomal membrane NJ
- H+ + O-alkylglycerone phosphate(2-) + R total 2 position → H2O + 1-alkyl 2-acylglycerol 3-phosphate in the cytosol. alkyl glycerol phosphate acyltransferase, no gene assigned.
- H2O + 1-alkyl 2-acylglycerol 3-phosphate → phosphate + 1-alkyl 2-acylglycerol in the cytosol. alkyl glycerol phosphate hydrolase, no gene assigned.
- 1-alkyl 2-acylglycerol + CDPcholine → H2O + H+ + 1-alkyl 2-acylglycerol 3-phosphocholine + CMP in the cytosol. alkyl acylglycerol phosphocholine transferase, no gene assigned.
- H2O + 1-alkyl 2-acylglycerol 3-phosphocholine → H+ + R total 2 position + 1-alkyl 2-lysoglycerol 3-phosphocholine in the cytosol. phospholipase A2, no gene assigned. paf synthesis pathway NJ
- Acetyl-CoA + 1-alkyl 2-lysoglycerol 3-phosphocholine → CoA + 1-alkyl 2-acteylglycerol 3-phosphocholine in the cytosol. alkyl glycerol phosphocholine acetyl transferase, no gene assigned.
- H2O + 1-alkyl 2-acteylglycerol 3-phosphocholine → H+ + acetate + 1-alkyl 2-lysoglycerol 3-phosphocholine in the cytosol. Platelet-activating factor acetylhydrolase (EC 3.1.1.47), encoded by (PAFAH2) or (PAFAH1B2 and PAFAH1B3) or (PAFAH1B2 and PAFAH1B3 and PAFAH1B1). PMID 7669037, 8028668, 8955149.
- H2O + 1-alkyl 2-lysoglycerol 3-phosphocholine → Choline + 1-alkyl-sn-glycerol 3-phosphate(1-) in the cytosol. RE3378, no gene assigned. Closed in the default model.
- Acetyl-CoA + 1-alkyl-sn-glycerol 3-phosphate(1-) ⇌ CoA + 1-alkyl-2-acetyl-sn-glycerol 3-phosphate(2-) in the cytosol. RE3039, no gene assigned.
- H2O + 1-alkyl-2-acetyl-sn-glycerol 3-phosphate(2-) ⇌ phosphate + 1-Alkyl-2-acetyl-sn-glycerol in the cytosol. RE3045 (EC 3.1.3.59), no gene assigned. PMID 8786821.
- Acetyl-CoA + Choline ⇌ CoA + acetylcholine in the cytosol. Choline O-acetyltransferase (EC 2.3.1.6), encoded by (CHAT) or (CHAT) or (CHAT) or (CHAT). PMID 10861222. rev by uniprot NJ
- ATP + Choline → ADP + H+ + choline phosphate(1-) in the cytosol. Choline kinase (EC 2.7.1.32), encoded by (CHKB) or (CHKA) or (CHKB) or (CHKA).
- H2O + choline phosphate(1-) → phosphate + Choline in the cytosol. choline phosphate phosphatase (EC 2.7.7.15), encoded by PHOSPHO1. PMID 15175005. no high energy phosphate compounds found associated w/ rxn NJ
- L-serine + Phosphatidylcholine ⇌ Choline + phosphatidylserine in the cytosol. Phosphatidylserine synthase homo sapiens (EC 2.7.8.8), encoded by PTDSS1. phosphatidylcholine as substrate NJ
- L-serine + phosphatidylethanolamine ⇌ Ethanolamine + phosphatidylserine in the cytosol. Phosphatidylserine synthase homo sapiens (EC 2.7.8.8), encoded by PTDSS2. phosphatidylethanolamine version as substrate NJ
- ATP + Ethanolamine → ADP + H+ + O-phosphonatoethanaminium(1-) in the cytosol. Ethanolamine kinase (EC 2.7.1.82), encoded by (CHKA) or (ETNK1) or (CHKA) or (ETNK2).
- H2O + O-phosphonatoethanaminium(1-) → phosphate + Ethanolamine in the cytosol. ethanolamine phosphate phosphatase (EC 3.1.3.75), encoded by PHOSPHO1. PMID 15175005. no high energy phosphate compounds found associated w/ rxn NJ
- H+ + CTP + O-phosphonatoethanaminium(1-) → Diphosphate + CDP-ethanolamine(1-) in the cytosol. phosphoethanolamine cytidyltransferase (EC 2.7.7.14), encoded by PCYT2.
- H+ + 1-alkyl 2-acylglycerol + CDP-ethanolamine(1-) → H2O + CMP + 1-alkyl 2-acylglycerol 3-phosphoethanolamine in the cytosol. alkyl acylglycerol phosphoethanolamine transferase, no gene assigned. see Harper's Biochemistry 'Metabolism of Acylglycerols and Sphingolipids' chapter currently charge imbalanced (+2) - charging of individual molecules consistent w/ known info at pH 7.4 NJ
- O2 + H+ + NADPH + 1-alkyl 2-acylglycerol 3-phosphoethanolamine → 2 H2O + NADP+ + 1-alkenyl 2-acylglycerol 3-phosphoethanolamine plasmalogen in the cytosol. alkyl acyl glycerophosphoethanolamine desaturase, no gene assigned.
- CDP-ethanolamine(1-) + diglyceride → H+ + CMP + phosphatidylethanolamine in the cytosol. ethanolamine phosphotransferase (EC 2.7.8.1), encoded by CEPT1.
- H2O + O-phosphonatoethanaminium(1-) → Ammonium + phosphate + acetaldehyde in the cytosol. Ethanolamine-phosphate phospho-lyase (deaminating) EC:4.2.3.2, encoded by (ALDH1A3) or (ALDH3A1) or (ALDH3B1) or (ALDH3B2) or (U37519.1). PMID 5498429.
- S-Adenosyl-L-methionine + O-phosphonatoethanaminium(1-) ⇌ H+ + S-Adenosyl-L-homocysteine + N-methylethanolaminium phosphate(1-) in the cytosol. S-Adenosyl-L-methionine:ethanolamine-phosphate N-methyltransferase Glycerophospholipid metabolism EC:2.1.1.103, no gene assigned. PMID 2403362.
- O-phosphonatoethanaminium(1-) + hexadecanal → (2S,3R)-2-azaniumyl-3-hydroxyoctadecyl phosphate in the cytosol. Sphinganine-1-phosphate pamlmitaldehyde-lyase Sphingolipid metabolism EC:4.1.2.27, encoded by SLC25A1. PMID 11018465, 2061324, 5432798.
- H2O + phosphatidylserine ⇌ H+ + phosphatidate(2-) + L-serine in the cytosol. RE3301 (EC 3.1.4.4), encoded by PLD2. PMID 11182251.
- H+ + phosphatidate(2-) + CTP → Diphosphate + CDP-diacylglycerol(2-) in the cytosol. phosphatidate cytidylyltransferase (EC 2.7.7.41), encoded by CDS1. ER membrane - but on cytosolic surface NJ
- CDP-diacylglycerol(2-) + myo-inositol ⇌ H+ + CMP + 1-phosphatidyl-1D-myo-inositol(1-) in the cytosol. phosphatidylinositol synthase (Homo sapiens) (EC 2.7.8.11), encoded by (CDIPT) or (CDIPT). PMID 2425833. NJ - reversibility of enzyme found in lit by NCD
- ATP + 1-phosphatidyl-1D-myo-inositol(1-) → ADP + H+ + 1-phosphatidyl-1D-myo-inositol 4-phosphate(3-) in the cytosol. phosphatidylinositol 4-kinase (EC 2.7.1.67), encoded by (PI4KB) or (PI4K2A) or (PI4KA). PMID 12324459, 164238, 8662589.
- ATP + 1-phosphatidyl-1D-myo-inositol 4-phosphate(3-) → ADP + H+ + phosphatidylinositol 4,5-bisphosphate in the cytosol. phosphatidylinositol 4-phosphate 5-kinase (EC 2.7.1.68), encoded by (PIKFYVE) or (PIP4K2B) or (PIKFYVE) or (PIP4K2C) or (PIP5K1A) or (PIP5K1C) or (PIP5K1B) or (PIP4K2B) or (PIP4K2A) or (PIKFYVE). PMID 164238, 7852364, 8841185, 8955136. Notice that contrary to some standards in texts, KEGG, etc, the Rtotal group accounts for the whole fatty acyl CoA (so the CHO only accounts for the core backbone), manner in which Rtotal was produced accounts for O and H balances. Formation of the Rtotal group (rxn flux)accounted for mass balance for CoA NJ changed EC from 2.7.1.149 (pail5p) to 2.7.1.68 (pail4p) - NCD
- CDP-diacylglycerol(2-) + phosphatidylglycerol(1-) → H+ + CMP + cardiolipin in the cytosol. cardiolipin synthase (homo sapiens), encoded by CRLS1. PMID 10799718.
- CDP-diacylglycerol(2-) + Glycerol 3-phosphate → H+ + CMP + phosphatidyl glycerol phosphate in the cytosol. phosphatidyl-CMP: glycerophosphate phosphatidyltransferase (EC 2.7.8.11), encoded by PGS1. PMID 10799718.
- H2O + phosphatidyl glycerol phosphate → phosphate + phosphatidylglycerol(1-) in the cytosol. Phosphatidylglycerol phosphate phosphatase (homo sapiens) (EC 3.1.3.27), no gene assigned. PMID 10799718.
- ATP + diglyceride ⇌ ADP + H+ + phosphatidate(2-) in the cytosol. Diacylglycerol phosphate kinase (homo sapiens) (EC 2.7.1.107), encoded by (DGKI) or (DGKB) or (DGKZ) or (DGKH) or (DGKG) or (DGKB) or (DGKZ) or (DGKD) or (DGKA) or (DGKH) or (DGKE) or (DGKZ) or (DGKB) or (DGKD) or (DGKQ).
- H+ + CTP + choline phosphate(1-) → Diphosphate + CDPcholine in the cytosol. choline phosphate cytididyltransferase (EC 2.7.7.15), encoded by (PCYT1A) or (PCYT1B).
- CDPcholine + diglyceride → H+ + CMP + Phosphatidylcholine in the cytosol. choline phosphotransferase, encoded by (CEPT1) or (CHPT1).
- H2O + Phosphatidylcholine → H+ + phosphatidate(2-) + Choline in the cytosol. choline phosphatase (EC 3.1.4.4), encoded by PLD2. PMID 9395408, 9582313.
- H2O + Phosphatidylcholine → H+ + R total 2 position + lysophosphatidylcholine in the cytosol. phospholipase A2 (EC 3.1.1.4), encoded by (PLA2G6) or (PLA2G2A) or (PLA2G6). PMID 9272153, 9417066. phosphatidyl choline degradation NJ
- H2O + lysophosphatidylcholine → H+ + R total + sn-Glycero-3-phosphocholine in the cytosol. lysophospholipase, encoded by (PLA2G4A) or (CLC) or (LGALS13). PMID 9430701. phosphatidyl choline degradation NJ
- H2O + sn-Glycero-3-phosphocholine → H+ + Choline + Glycerol 3-phosphate in the cytosol. Glycerophosphodiester phosphodiesterase (Glycerophosphocholine) (EC 3.1.4.46), no gene assigned.
- NAD+ + Glycerol 3-phosphate ⇌ H+ + NADH + Dihydroxyacetone phosphate in the cytosol. glycerol-3-phosphate dehydrogenase (NAD) (EC 1.1.1.94), encoded by GPD1. PMID 11385633, 7772607. NAD-specific; see also G3PD2
- H2O + Dihydroxyacetone phosphate → phosphate + glycerone in the cytosol. alkaline phosphatase (EC 3.1.3.1), encoded by (ALPI) or (ALPG) or (ALPL) or (ALPP). PMID 3042787. added for staph (SAB)
- H+ + NADPH + O-alkylglycerone phosphate(2-) → NADP+ + 1-alkyl-sn-glycerol 3-phosphate(1-) in the cytosol. RE2977 (EC 1.1.1.2), encoded by AKR1A1. PMID 3615425. Closed in the default model.
- acyl-dihydroxyacetone phosphate + hydroxy alkyl chain → H+ + 1-alkyldihydroxyacetone phosphate + R total in the peroxisome. alkylglycerone phosphate synthase (EC 2.5.1.26), encoded by AGPS.
- Acetyl-CoA + Choline ⇌ acetylcholine + CoA in the nucleus. Choline O-acetyltransferase (EC 2.3.1.6), encoded by (CHAT) or (CHAT) or (CHAT) or (CHAT). PMID 10861222.
- H+ + CTP + N-Trimethyl-2-aminoethylphosphonate → Diphosphate + CMP-N-trimethyl-2-aminoethylphosphonate in the cytosol. choline-phosphate cytidylyltransferase (EC 2.7.7.15), encoded by (PCYT1B) or (PCYT1A).
- ATP + diglyceride ⇌ H+ + ADP + phosphatidate(2-) in the nucleus. Diacylglycerol phosphate kinase (homo sapiens) (EC 2.7.1.107), encoded by (DGKZ) or (DGKI).
- H+ + CTP + (2-Aminoethyl)phosphonate → Diphosphate + CMP-2-aminoethylphosphonate in the cytosol. ethanolamine-phosphate cytidylyltransferase (EC 2.7.7.14), encoded by PCYT2.
- ATP + Glycerol → ADP + H+ + Glycerol 3-phosphate in the cytosol. glycerol kinase (EC 2.7.1.30), encoded by (GK) or (GK2) or (GK) or (GK3).
- ATP + Glycerol → H+ + ADP + Glycerol 3-phosphate in the mitochondrion. glycerol kinase (EC 2.7.1.30), encoded by (GK) or (GK2) or (GK) or (GK3). PMID 7987308.
- H2O + 1-alkyl 2-acteylglycerol 3-phosphocholine → H+ + acetate + 1-alkyl 2-lysoglycerol 3-phosphocholine in the extracellular space. Platelet-activating factor acetylhydrolase (EC 3.1.1.47), encoded by PLA2G7. PMID 8675689.
- H2O + Phosphatidylcholine → H+ + Choline + phosphatidate(2-) in the Golgi apparatus. choline phosphatase (EC 3.1.4.4), encoded by PLD1. PMID 11481335, 8530346.
- H2O + phosphatidylserine ⇌ H+ + phosphatidate(2-) + L-serine in the Golgi apparatus. RE3301 (EC 3.1.4.4), encoded by PLD1. PMID 11182251.
- H2O + Phosphatidylcholine → H+ + lysophosphatidylcholine + R total 2 position in the extracellular space. phospholipase A2 (EC 3.1.1.4), encoded by (PLA2G5) or (PLA2G1B) or (PLA2G12A) or (PLA2G2F) or (PLA2G2D) or (PLA2G2A) or (PLA2G10) or (PLA2G2E). PMID 10455175, 10681567, 11031251, 11112443, 8300559, 9188469, 9272153, 9886417. phosphatidyl choline degradation NJ
- H+ + phosphatidylserine → CO2 + phosphatidylethanolamine in the mitochondrion. Phosphatidylserine decarboxylase (EC 4.1.1.65), encoded by PISD. PMID 15052331, 9370338. modified from TV version for hs NJ
- 3 S-Adenosyl-L-methionine + phosphatidylethanolamine → 3 H+ + 3 S-Adenosyl-L-homocysteine + Phosphatidylcholine in the mitochondrion. phosphatidylethanolamine N-methyltransferase (EC 2.1.1.17), encoded by (PEMT) or (PEMT) or (PEMT). PMID 9989271. for human Catalyzes three sequential methylation of phosphatidylethanolamine (PE) by AdoMet, thus producing phosphatidylcholine (PC). [Swiss-prot] NJ
- H2O + Phosphatidylcholine → H+ + phosphatidate(2-) + Choline in the mitochondrion. choline phosphatase (EC 3.1.4.4), encoded by PLD1. PMID 11481335, 8530346.
- H+ + CTP + phosphatidate(2-) → Diphosphate + CDP-diacylglycerol(2-) in the mitochondrion. phosphatidate cytidylyltransferase (EC 2.7.7.41), encoded by CDS2. inner mitochondrial membrane NJ
- NADP+ + Glycerol ⇌ H+ + NADPH + D-Glyceraldehyde in the cytosol. Glycerol:NADP+ oxidoreductase Glycerolipid metabolism EC:1.1.1.2 EC:1.1.1.72, encoded by (DHFR) or (HG2846-HT2983.1). PMID 11716357, 6753936, 6815419, 8916913, 9693960.
- S-Adenosyl-L-methionine + Phosphatidyl-N-methylethanolamine → 2 H+ + S-Adenosyl-L-homocysteine + Phosphatidyl-N-dimethylethanolamine in the cytosol. RE0066 (EC 2.1.1.17), no gene assigned. PMID 12431977. IT - BiGG equivalent to C04308 is ptd2meeta_SC which has a yeast specific formula
- S-Adenosyl-L-methionine + Phosphatidyl-N-dimethylethanolamine → S-Adenosyl-L-homocysteine + Phosphatidylcholine in the cytosol. RE3511 (EC 2.1.1.17), no gene assigned. PMID 12431977. IT - BiGG equivalent to C04308 is ptd2meeta_SC which has a yeast specific formula
- S-Adenosyl-L-methionine + Phosphatidyl-N-methylethanolamine → 2 H+ + S-Adenosyl-L-homocysteine + Phosphatidyl-N-dimethylethanolamine in the mitochondrion. RE0066 (EC 2.1.1.17), encoded by PEMT. PMID 12431977. IT - BiGG equivalent to C04308 is ptd2meeta_SC which has a yeast specific formula
- S-Adenosyl-L-methionine + Phosphatidyl-N-dimethylethanolamine → S-Adenosyl-L-homocysteine + Phosphatidylcholine in the mitochondrion. RE3511 (EC 2.1.1.17), encoded by PEMT. PMID 12431977. IT - BiGG equivalent to C04308 is ptd2meeta_SC which has a yeast specific formula
- S-Adenosyl-L-methionine + Phosphatidyl-N-methylethanolamine → S-Adenosyl-L-homocysteine + 2 H+ + Phosphatidyl-N-dimethylethanolamine in the endoplasmic reticulum. RE0066 (EC 2.1.1.17), encoded by PEMT. PMID 12431977. IT - BiGG equivalent to C04308 is ptd2meeta_SC which has a yeast specific formula
- S-Adenosyl-L-methionine + Phosphatidyl-N-dimethylethanolamine → S-Adenosyl-L-homocysteine + Phosphatidylcholine in the endoplasmic reticulum. RE3511 (EC 2.1.1.17), encoded by PEMT. PMID 12431977. IT - BiGG equivalent to C04308 is ptd2meeta_SC which has a yeast specific formula
- H2O + Phosphatidylcholine → H+ + Choline + phosphatidate(2-) in the endoplasmic reticulum. choline phosphatase (EC 3.1.4.4), encoded by PLD1. PMID 11481335, 8530346.
- H2O + phosphatidylserine ⇌ H+ + phosphatidate(2-) + L-serine in the endoplasmic reticulum. RE3301 (EC 3.1.4.4), encoded by PLD1. PMID 11182251.
- H+ + NADPH + 1-acylglycerone 3-phosphate(2-) → NADP+ + 1-acyl-sn-glycerol 3-phosphate(2-) in the cytosol. RE2911 (EC 1.1.1.2), encoded by AKR1A1. PMID 7669785. IT - BiGG equivalent to C03372 is 1agly3p_SC which has a yeast specific formula, 1ddecg3p is assumed to be 1-Acyl-sn-glycerol 3-phosphate (n-C12:0) Closed in the default model.
- CDP-ethanolamine(1-) + 1,2-Diacyl-sn-glycerol (didodecanoyl, n-C12:0) → H+ + CMP + phosphatidylethanolamine in the extracellular space. RE3267 (EC 2.7.8.2), no gene assigned. PMID 10191259, 12221122. Closed in the default model.
- CDP-ethanolamine(1-) + 1,2-Diacyl-sn-glycerol (didodecanoyl, n-C12:0) → H+ + CMP + phosphatidylethanolamine in the Golgi apparatus. RE3267 (EC 2.7.8.2), encoded by CHPT1. PMID 10191259, 12221122. Closed in the default model.
- CDP-ethanolamine(1-) + 1,2-Diacyl-sn-glycerol (didodecanoyl, n-C12:0) → H+ + CMP + phosphatidylethanolamine in the mitochondrion. RE3267 (EC 2.7.8.2), no gene assigned. PMID 10191259, 12221122. Closed in the default model.
- CDP-ethanolamine(1-) + 1,2-Diacyl-sn-glycerol (didodecanoyl, n-C12:0) → H+ + CMP + phosphatidylethanolamine in the nucleus. RE3267 (EC 2.7.8.2), encoded by CEPT1. PMID 10191259, 12221122. Closed in the default model.
- CDP-ethanolamine(1-) + 1,2-Diacyl-sn-glycerol (didodecanoyl, n-C12:0) → H+ + phosphatidylethanolamine + CMP in the endoplasmic reticulum. RE3267 (EC 2.7.8.2), encoded by CEPT1. PMID 10191259, 12221122. Closed in the default model.
- 3 S-Adenosyl-L-methionine + phosphatidylethanolamine → 3 S-Adenosyl-L-homocysteine + 3 H+ + Phosphatidylcholine in the endoplasmic reticulum. phosphatidylethanolamine N-methyltransferase (EC 2.1.1.17), encoded by (PEMT) or (PEMT) or (PEMT). PMID 9989271. for human Catalyzes three sequential methylation of phosphatidylethanolamine (PE) by AdoMet, thus producing phosphatidylcholine (PC). [Swiss-Prot] NJ

Genes: ACHE, AGPS, ALPI, ALPG, ALPL, ALPP, CDIPT, CDS1, CDS2, CEPT1, CHPT1, CHAT, PHOSPHO1, PCYT1A, PCYT1B, CHKB, CHKA, CRLS1, DGKI, DGKB, DGKZ, DGKH, DGKG, DGKD, DGKA, DGKE, DGKQ, PCYT2, ETNK1, ETNK2, GPD1, GK, GK2, GK3, PLA2G4A, CLC, LGALS13, PAFAH2, PAFAH1B2, PAFAH1B3, PAFAH1B1, PLA2G7, PLD2, PLD1, PEMT, PGS1, PIKFYVE, PIP4K2B, PIP4K2C, PIP5K1A, PIP5K1C, PIP5K1B, PIP4K2A, PI4KB, PI4K2A, PI4KA, PLA2G6, PLA2G2A, PLA2G5, PLA2G1B, PLA2G12A, PLA2G2F, PLA2G2D, PLA2G10, PLA2G2E, PISD, PTDSS1, PTDSS2, ALDH1A3, ALDH3A1, ALDH3B1, ALDH3B2, U37519.1, DHFR, HG2846-HT2983.1, SLC25A1, AKR1A1